Pathway: Glyoxylate and dicarboxylate metabolism - Histophilus somni 129PT
KEGG pathway hso00630
Organism: Histophilus somni 129PT (Prokaryotes > Bacteria > other Gammaproteobacteria > Histophilus)
Projected from a reference pathway through KEGG orthologs, so not all of it need apply to this organism.
Class: Metabolism > Carbohydrate metabolism

Glyoxylate cycle (module M00012, partly present)
1) Acetyl-CoA + Oxaloacetate <=> Citrate. Citrate + CoA <=> Acetyl-CoA + H2O + Oxaloacetate (R00351, EC 2.3.3.1). Catalysed by citrate synthase: gltA (HS_0960).
2) Citrate <=> cis-Aconitate. Citrate <=> cis-Aconitate + H2O (R01325, EC 4.2.1.3). Catalysed by aconitate hydratase 2 / 2-methylisocitrate dehydratase: acnB (HS_1270).
3) cis-Aconitate <=> Isocitrate. Isocitrate <=> cis-Aconitate + H2O (R01900, EC 4.2.1.3). Catalysed by aconitate hydratase 2 / 2-methylisocitrate dehydratase: acnB.
4) Isocitrate => Glyoxylate. Reaction R00479. No gene is listed for this step.
5) Acetyl-CoA + Glyoxylate => (S)-Malate. Reaction R00472 or R00473 then R10612. No gene is listed for this step.
6) (S)-Malate <=> Oxaloacetate. (S)-Malate + NAD+ <=> Oxaloacetate + NADH + H+ (R00342, EC 1.1.1.37). Catalysed by malate dehydrogenase: mdh (HS_1055).

Further reactions
- 2-Phosphoglycolate => Glycolate. 2-Phosphoglycolate + H2O <=> Glycolate + Orthophosphate (R01334, EC 3.1.3.18). Catalysed by phosphoglycolate phosphatase: gph (HS_0176).
- Glycine => L-Serine. 5,10-Methylenetetrahydrofolate + Glycine + H2O <=> Tetrahydrofolate + L-Serine (R00945, EC 2.1.2.1). Catalysed by glycine hydroxymethyltransferase: glyA (HS_1627).
- Hydroxypyruvate => D-Glycerate. D-Glycerate + NAD+ <=> Hydroxypyruvate + NADH + H+ (R01388, EC 1.1.1.29). Catalysed by glycerate dehydrogenase: ldhA (HS_0945).
- Glycolate <=> Glyoxylate. Glycolate + NAD+ <=> Glyoxylate + NADH + H+ (R00717, EC 1.1.1.29). Catalysed by glycerate dehydrogenase: ldhA.
- L-Glutamate => L-Glutamine. ATP + L-Glutamate + Ammonia <=> ADP + Orthophosphate + L-Glutamine (R00253, EC 6.3.1.2). Catalysed by glutamine synthetase: glnA (HS_0418).
- Hydroxypyruvate <=> 2-Hydroxy-3-oxopropanoate (R01394, EC 5.3.1.22). Catalysed by hydroxypyruvate isomerase: HS_0015.
- D-Glycerate => 2-Phospho-D-glycerate. D-Glycerate + ATP <=> 2-Phospho-D-glycerate + ADP (R08572, EC 2.7.1.165). Catalysed by glycerate 2-kinase: glxK (HS_1524).
- 4-Hydroxy-2-oxoglutarate <=> Pyruvate + Glyoxylate (R00470, EC 4.1.3.42). Catalysed by 2-dehydro-3-deoxyphosphogluconate aldolase / (4S)-4-hydroxy-2-oxoglutarate aldolase: eda (HS_1603).
- N-Formylderivatives => Formate. 10-Formyltetrahydrofolate + H2O <=> Formate + Tetrahydrofolate (R00944, EC 3.5.1.10). Catalysed by formyltetrahydrofolate deformylase: purU (HS_0786).
